One subsystem of cerevisiaeMod1a (notblank/Sacaromises-B-and-C), a genome-scale metabolic model of Saccharomyces cerevisiae S288C: 5 reactions and 4 genes.
The model file names no subsystems; reactions are grouped by the subsystem or pathway that their identifiers have in BiGG, VMH, KEGG or MetaCyc, so a group may be only a fragment of its pathway.

1. Aminoacetone:oxygen oxidoreductase(deaminating)(flavin-containing), EC 1.4.3.21, 1.4.3.4, 1.4.3.6
   Aminoacetone + H2O + O2 → Hydrogen peroxide + Methylglyoxal + Ammonium  (cytosol)

2. L-Lactaldehyde:NADP+ 1-oxidoreductase, EC 1.1.1.283, 1.2.1.49
   H+ + Methylglyoxal + NADPH → L-Lactaldehyde + NADP+  (cytosol)
   Genes: GRE2 [YOL151W] or GRE3 [YHR104W]

3. Lactoylglutathione lyase, EC 4.4.1.5
   Reduced glutathione + Methylglyoxal → (R)-S-Lactoylglutathione  (cytosol)
   Genes: GLO1 [YML004C]

4. Hydroxyacylglutathione hydrolase, EC 3.1.2.6
   H2O + (R)-S-Lactoylglutathione → Reduced glutathione + H+ + D-Lactate  (cytosol)
   Genes: GLO2 [YDR272W]

5. Methylglyoxal synthase, EC 4.2.3.3
   Dihydroxyacetone phosphate → Methylglyoxal + Phosphate  (cytosol)

Subsystem: Methylglyoxal Metabolism